Thermincola_ferriacetica (FreilichLab/Supplementary_methanogenesis): Citrate cycle (TCA cycle)
Organism: Thermincola carboxydiphila
6 reactions and 4 genes.
The model file names no subsystems; reactions are grouped by the subsystem or pathway that their identifiers have in BiGG, VMH, KEGG or MetaCyc, so a group may be only a fragment of its pathway.

reaction | equation | compartment | EC | gene rule | PMID
rxn00799: Reaction Added from: gene association: original name:(S)-malate hydro-lyase (fumarate-forming) added from:Thermincola_SEED_model | L-Malate <=> H2O + Fumarate | cytosol_0 | 4.2.1.2 | - | -
rxn00256_c0: acetyl CoA oxaloacetate C acetyltransferase thioester hydrolysing | Acetyl-CoA + H2O + Oxaloacetate => CoA + H+ + Citrate | cytosol_0 | 2.3.3.1, 2.3.3.16, 2.3.3.3 | fig_6666666_907786_peg_1369 or fig_6666666_907786_peg_1945 | -
rxn00974_c0: citrate hydro lyase cis aconitate forming | Citrate <=> H2O + cis-Aconitate | cytosol_0 | 4.2.1.3, 4.2.1.4 | fig_6666666_907786_peg_2979 | -
rxn01388_c0: isocitrate hydro lyase cis aconitate forming | Isocitrate <=> H2O + cis-Aconitate | cytosol_0 | 4.2.1.3 | fig_6666666_907786_peg_2979 | -
rxn01387_c0: Isocitrate:NADP+ oxidoreductase (decarboxylating) | Isocitrate + NADP <=> Oxalosuccinate + NADPH + H+ | cytosol_0 | 1.1.1.42 | fig_6666666_907786_peg_3060 | -
rxn00199_c0: oxalosuccinate carboxy lyase 2 oxoglutarate forming | Oxalosuccinate + H+ => CO2 + 2-Oxoglutarate | cytosol_0 | 1.1.1.42, 4.1.1.- | fig_6666666_907786_peg_3060 | -